Taurine and hypotaurine metabolism - Amycolatopsis sp. BJA-103
KEGG pathway amyb00430
Organism: Amycolatopsis sp. BJA-103 (Prokaryotes > Bacteria > Actinomycetota > Amycolatopsis)
Genes are placed on KEGG's reference pathway by orthology. The organism may not use every step.
Class: Metabolism > Metabolism of other amino acids

Reactions
L-Cysteate => Taurine. L-Cysteate <=> Taurine + CO2 (R01682, EC 4.1.1.15). Catalysed by glutamate decarboxylase: BKN51_31500.
L-Glutamate => 2-Oxoglutarate. L-Glutamate + NAD+ + H2O <=> 2-Oxoglutarate + Ammonia + NADH + H+ (R00243, EC 1.4.1.2). Catalysed by glutamate dehydrogenase: BKN51_01715.
Taurine => 5-L-Glutamyl-taurine. (5-L-Glutamyl)-peptide + Taurine <=> Peptide + 5-L-Glutamyl-taurine (R01687, EC 2.3.2.2). Catalysed by gamma-glutamyltranspeptidase / glutathione hydrolase: BKN51_06385, BKN51_34550.
Taurine => Aminoacetaldehyde + Sulfite. Taurine + 2-Oxoglutarate + Oxygen <=> Sulfite + Aminoacetaldehyde + Succinate + CO2 (R05320, EC 1.14.11.17). Catalysed by taurine dioxygenase: BKN51_35785.
L-Alanine <=> Pyruvate. L-Alanine + NAD+ + H2O <=> Pyruvate + Ammonia + NADH + H+ (R00396, EC 1.4.1.1). Catalysed by alanine dehydrogenase: BKN51_27040.
3-Sulfino-L-alanine => Hypotaurine. 3-Sulfino-L-alanine <=> Hypotaurine + CO2 (R02466, EC 4.1.1.15). Catalysed by glutamate decarboxylase: BKN51_31500.
